One subsystem of GCF_001425355 (apachecolab/GEM-Generation-Pipeline), a genome-scale metabolic model of an organism or community that the file does not name: 3 reactions and 4 genes.
The model file names no subsystems; reactions are grouped by the subsystem or pathway that their identifiers have in BiGG, VMH, KEGG or MetaCyc, so a group may be only a fragment of its pathway.

1. 3  nucleotidase  guanosine 3  phosphate, EC 3.1.3.6
   Guanosine 3 phosphate + H2O <-> Guanosine + Phosphate  (cytosol)
   Genes: WP_055982513.1

2. Deoxycytidine kinase, EC 2.7.1.145, 2.7.1.213, 2.7.1.74
   ATP + Deoxycytidine -> ADP + DCMP + H+  (cytosol)
   Genes: WP_055983609.1 or WP_055987285.1

3. Uricase, EC 1.7.3.3
   2 H2O + O2 + Urate -> Allantoin + CO2 + Hydrogen peroxide  (cytosol)
   Genes: WP_055986196.1

Subsystem: Nucleotides and nucleic acids